One subsystem of 1359155.3 (emmamglass/Bacterial_Pathogens_GENRE_Database), a genome-scale metabolic model of Anaplasma phagocytophilum str. ApWI1: 3 reactions and 3 genes.
The model file names no subsystems; reactions are grouped by the subsystem or pathway that their identifiers have in BiGG, VMH, KEGG or MetaCyc, so a group may be only a fragment of its pathway.
The model names genes by KEGG entries, such as dex:HWD60_13890. These are probably homologs, not this organism's own genes.

reaction | equation | compartment | EC | gene rule | PMID
Probable Enoyl-Coa Hydratase/Isomerase | Crotonyl-CoA + H2O <-> (S)-3-Hydroxybutyryl-CoA | cytosol | 4.2.1.-, 4.2.1.17, 4.2.1.55 | dex:HWD60_13890 | -
Long-Chain-3-Hydroxyacyl-Coa Dehydrogenase | (S)-3-Hydroxybutyryl-CoA + NAD <-> Acetoacetyl-CoA + NADH + H+ | cytosol | 1.1.1.211, 1.1.1.35 | amw:U370_02815 | -
primary_alcohol:NAD+ oxidoreductase | 1-Alcohol + NAD <-> RCHO + NADH + H+ | cytosol | 1.1.1.1, 1.1.1.71 | soh:D1869_14695 | -

Genes: amw:U370_02815, dex:HWD60_13890, soh:D1869_14695

Subsystem: Fatty Acid Degradation